# RNA polymerase - Picosynechococcus sp. PCC 7003
KEGG pathway syl03020
Organism: Picosynechococcus sp. PCC 7003 (Prokaryotes > Bacteria > Cyanobacteriota > Picosynechococcus)
Projected from a reference pathway through KEGG orthologs, so not all of it need apply to this organism.
Class: Genetic Information Processing > Transcription

Genes:
  AWQ21_09985: DNA-directed RNA polymerase subunit beta [K03043; EC 2.7.7.6]
  AWQ21_09975: DNA-directed RNA polymerase subunit beta'' [K03046; EC 2.7.7.6]
  AWQ21_09980: DNA-directed RNA polymerase subunit gamma [K03046; EC 2.7.7.6]
  AWQ21_04395: DNA-directed RNA polymerase subunit alpha [K03040; EC 2.7.7.6]
  AWQ21_03205: DNA-directed RNA polymerase subunit omega [K03060; EC 2.7.7.6]
